Pantothenate and CoA biosynthesis in Mycobacterium sp. (strain KMS)
Subsystem of Path2Models BMID000000141926, a genome-scale metabolic model of Mycobacterium sp. (strain KMS). It holds 20 reactions and 36 genes.
The model assigns no subsystems; reactions are grouped by the KEGG pathway of their KEGG reaction, so a group may be only a fragment of its pathway. Arrows are two-way because the pipeline did not curate directions.

reaction | equation | compartment | EC | gene rule | PMID
pyruvate:pyruvate acetaldehydetransferase (decarboxylating) | H(+) + 2 pyruvate ⇌ CO(2) + 2-acetyllactate | intracellular | 2.2.1.6, 4.1.3.18 | Mkms_1952 or Mkms_1953 or Mkms_2982 or MetaCyc_GH4X_1963_MONOMER or MetaCyc_GH4X_1964_MONOMER | -
2,3-Dihydroxy-3-methylbutanoate:NADP+ oxidoreductase (isomerizing) | H(+) + 2-acetyllactate + NADPH ⇌ NADP(+) + 2,3-dihydroxy-3-methylbutanoate | intracellular | 1.1.1.86 | Mkms_1954 or MetaCyc_GH4X_1965_MONOMER | -
2,3-Dihydroxy-3-methylbutanoate hydro-lyase | 2,3-dihydroxy-3-methylbutanoate ⇌ H2O + 3-methyl-2-oxobutanoate | intracellular | 4.2.1.9 | Mkms_0155 or MetaCyc_GH4X_158_MONOMER | -
L-Valine:2-oxoglutarate aminotransferase | 3-methyl-2-oxobutanoate + L-glutamate ⇌ L-valine zwitterion + 2-oxoglutarate | intracellular | 2.6.1.42, 2.6.1.6 | Mkms_3370 or Mkms_0451 or MetaCyc_GH4X_3395_MONOMER | -
5,10-Methylenetetrahydrofolate:3-methyl-2-oxobutanoate hydroxymethyltransferase | (6R)-5,10-methylenetetrahydrofolate + H2O + 3-methyl-2-oxobutanoate ⇌ (6S)-5,6,7,8-tetrahydrofolate + 2-dehydropantoate | intracellular | 2.1.2.11 | Mkms_3394 or MetaCyc_GH4X_3419_MONOMER | -
(R)-Pantoate:NADP+ 2-oxidoreductase | H(+) + NADPH + 2-dehydropantoate ⇌ NADP(+) + (R)-pantoate | intracellular | 1.1.1.169 | Mkms_1723 or Mkms_1739 or Mkms_2354 or MetaCyc_GH4X_2371_MONOMER | -
(R)-Pantoate:beta-alanine ligase (AMP-forming) | H(+) + diphosphate(3-) + AMP + (R)-pantothenate ⇌ beta-alanine zwitterion + ATP + (R)-pantoate | intracellular | 6.3.2.1 | Mkms_4848 or MetaCyc_GH4X_4896_MONOMER | -
L-aspartate 1-carboxy-lyase (beta-alanine-forming) | H(+) + L-aspartate(1-) ⇌ CO(2) + beta-alanine zwitterion | intracellular | 4.1.1.11, 4.1.1.15 | Mkms_1162 or Mkms_4847 or MetaCyc_GH4X_4895_MONOMER | -
Pantothenate amidohydrolase | H2O + (R)-pantothenate ⇌ beta-alanine zwitterion + (R)-pantoate | intracellular | 3.5.1.22 | Mkms_4848 | -
N-[(R)-4'-Phosphopantothenoyl]-L-cysteine carboxy-lyase | H(+) + N-[(R)-4-phosphonatopantothenoyl]-L-cysteinate ⇌ CO(2) + D-pantetheine 4'-phosphate | intracellular | 4.1.1.36 | Mkms_2419 or MetaCyc_GH4X_2436_MONOMER | -
ATP:pantothenate 4'-phosphotransferase | H(+) + D-pantetheine 4'-phosphate + ADP ⇌ pantetheine + ATP | intracellular | 2.7.1.33, 2.7.1.34 | Mkms_4208 or Mkms_4846 | -
ATP:pantetheine-4'-phosphate adenylyltransferase | H(+) + ATP + D-pantetheine 4'-phosphate ⇌ diphosphate(3-) + 3'-dephospho-CoA(2-) | intracellular | 2.7.7.3 | Mkms_1991 or MetaCyc_GH4X_2004_MONOMER | -
ATP:dephospho-CoA 3'-phosphotransferase | H(+) + CoA + ADP ⇌ ATP + 3'-dephospho-CoA(2-) | intracellular | 2.7.1.24 | Mkms_3050 or MetaCyc_GH4X_3072_MONOMER | -
Dephospho-CoA nucleotidohydrolase | H2O + 3'-dephospho-CoA(2-) ⇌ 2 H(+) + AMP + D-pantetheine 4'-phosphate | intracellular | 3.6.1.9 | Mkms_1991 | -
[Acyl-carrier-protein] 4'-pantetheine-phosphohydrolase | H2O + holo-[acyl-carrier protein] ⇌ apo-[acyl-carrier protein] + D-pantetheine 4'-phosphate | intracellular | 3.1.4.14 | - | -
CoA:apo-[acyl-carrier-protein] pantetheinephosphotransferase | CoA + apo-[acyl-carrier protein] ⇌ adenosine 3',5'-bisphosphate + holo-[acyl-carrier protein] | intracellular | 2.7.8.-, 2.7.8.7 | Mkms_3720 or MetaCyc_GH4X_2153_MONOMER or MetaCyc_GH4X_3754_MONOMER | -
(R)-4'-Phosphopantothenate:L-cysteine ligase | H(+) + diphosphate(3-) + AMP + N-[(R)-4-phosphonatopantothenoyl]-L-cysteinate ⇌ ATP + (R)-4'-phosphopantothenate + L-cysteine zwitterion | intracellular | 6.3.2.5 | Mkms_2419 | -
(R)-4'-Phosphopantothenate:L-cysteine ligase | (R)-4'-phosphopantothenate + L-cysteine zwitterion + CTP(3-) ⇌ H(+) + diphosphate(3-) + CMP + N-[(R)-4-phosphonatopantothenoyl]-L-cysteinate | intracellular | 6.3.2.5 | Mkms_2419 or MetaCyc_GH4X_2436_MONOMER | -
ATP:pantothenate 4'-phosphotransferase | H(+) + N-[(R)-4-phosphonatopantothenoyl]-L-cysteinate + ADP ⇌ ATP + N-[(R)-pantothenoyl]-L-cysteinate | intracellular | 2.7.1.33 | Mkms_4208 or Mkms_4846 | -
ATP:pantothenate 4'-phosphotransferase | H(+) + (R)-4'-phosphopantothenate + ADP ⇌ ATP + (R)-pantothenate | intracellular | 2.7.1.33 | Mkms_4208 or Mkms_4846 or MetaCyc_GH4X_4247_MONOMER or MetaCyc_GH4X_4894_MONOMER | -